One subsystem of Th17_SpecificModel_matlab (HelikarLab/COMO), a genome-scale metabolic model of Homo sapiens: 33 reactions and 25 genes.

1. Alpha-amylase, extracellular (strch1 -> strch2), EC 3.2.1.1
   8 Water + Starch, Structure 1 (1,6-{7[1,4-Glc], 4[1,4-Glc]}) -> 8 D-Glucose + Starch, Structure 2 (1,6-{2[1,4-Glc], [1,4-Glc]})  (extracellular)
   Genes: SLC3A2 or AMY2B or AMY1C or AMY1A or AMY1B or ((SLC3A1) and (SLC7A9)) or AMY2A

2. Alpha-Amylase, EC 3.2.1.1
   Water + Maltotetraose <-> D-Glucose + Maltotriose  (extracellular)
   Genes: AMY2B or LYZL1 or AMY1A or AMY1B or AMY1C or AMY2A

3. Alpha-Amylase, EC 3.2.1.1
   Water + Maltopentaose <-> D-Glucose + Maltotetraose  (extracellular)
   Genes: AMY1A or AMY1B or AMY1C or AMY2A or AMY2B or LYZL1

4. Alpha-Amylase, EC 3.2.1.1
   Water + Maltohexaose <-> D-Glucose + Maltopentaose  (extracellular)
   Genes: AMY1A or AMY1B or AMY1C or AMY2A or AMY2B or LYZL1

5. Alpha-Amylase, EC 3.2.1.1
   Water + Maltoheptaose <-> D-Glucose + Maltohexaose  (extracellular)
   Genes: AMY1A or AMY1B or AMY1C or AMY2A or AMY2B or LYZL1

6. Alpha-Amylase, EC 3.2.1.1
   Maltodecaose + Water <-> Maltononaose + D-Glucose  (extracellular)
   Genes: AMY1A or AMY1B or AMY1C or AMY2A or AMY2B or LYZL1

7. Alpha-Amylase, EC 3.2.1.1
   Maltononaose + 2 Water -> Maltoheptaose + 2 D-Glucose  (extracellular)
   Genes: LYZL1 or AMY1B or AMY1C or AMY1A or AMY2B or AMY2A

8. Alpha-Amylase, EC 3.2.1.1
   Maltoheptaose + Water -> Maltohexaose + D-Glucose  (extracellular)
   Genes: LYZL1 or AMY1B or AMY1C or AMY1A or AMY2B or AMY2A

9. Alpha-Amylase, EC 3.2.1.1
   Maltohexaose + Water -> Maltopentaose + D-Glucose  (extracellular)
   Genes: LYZL1 or AMY1B or AMY1C or AMY1A or AMY2B or AMY2A

10. Alpha-Amylase, EC 3.2.1.1
   Maltopentaose + Water -> Maltotetraose + D-Glucose  (extracellular)
   Genes: LYZL1 or AMY1B or AMY1C or AMY1A or AMY2B or AMY2A

11. Alpha-Amylase, EC 3.2.1.1
   Maltotetraose + Water -> D-Glucose + Maltotriose  (extracellular)
   Genes: LYZL1 or AMY1B or AMY1C or AMY1A or AMY2B or AMY2A

12. Alpha-amylase, extracellular (glygn2 -> glygn4), EC 3.2.1.1
   Glycogen, Structure 2 (Glycogenin-1,6-{7[1,4-Glc], 4[1,4-Glc]}) + 8 Water -> 8 D-Glucose + Glycogen, Structure 4 (Glycogenin-1,6-{2[1,4-Glc], [1,4-Glc]})  (extracellular)
   Genes: SLC3A2 or AMY2B or AMY1C or AMY1A or AMY1B or ((SLC3A1) and (SLC7A9)) or AMY2A

13. Maltodextrin glucosidase (maltotriose), lysosome, EC 3.2.1.20
   Water + Maltotriose -> D-Glucose + Maltose  (lysosome)
   Genes: GAA

14. Alpha-glucosidase, lysosomal, EC 3.2.1.20
   Water + Maltose -> 2 D-Glucose  (lysosome)
   Genes: GAA

15. Alpha-Amylase, EC 3.2.1.1
   Water + Maltotetraose <-> D-Fructose + Maltotriose  (cytoplasm)

16. Alpha-Amylase, EC 3.2.1.1
   Maltodecaose + Water <-> Maltononaose + D-Fructose  (cytoplasm)

17. Alpha-Amylase, EC 3.2.1.1
   Maltononaose + 2 Water -> Maltoheptaose + 2 D-Fructose  (cytoplasm)
   Genes: LYZL1 or AMY1B or AMY1C or AMY1A or AMY2B or AMY2A

18. Alpha-Amylase, EC 3.2.1.1
   Maltoheptaose + Water -> Maltohexaose + D-Fructose  (cytoplasm)
   Genes: LYZL1 or AMY1B or AMY1C or AMY1A or AMY2B or AMY2A

19. Alpha-Amylase, EC 3.2.1.1
   Maltohexaose + Water -> Maltopentaose + D-Fructose  (cytoplasm)
   Genes: LYZL1 or AMY1B or AMY1C or AMY1A or AMY2B or AMY2A

20. Alpha-Amylase, EC 3.2.1.1
   Maltopentaose + Water -> Maltotetraose + D-Fructose  (cytoplasm)
   Genes: LYZL1 or AMY1B or AMY1C or AMY1A or AMY2B or AMY2A

21. Alpha-Amylase, EC 3.2.1.1
   Maltotetraose + Water -> D-Fructose + Maltotriose  (cytoplasm)
   Genes: LYZL1 or AMY1B or AMY1C or AMY1A or AMY2B or AMY2A

22. Alpha-Amylase, EC 3.2.1.1
   Water + Maltotriose -> D-Fructose + Maltose  (cytoplasm)
   Genes: LYZL1 or AMY1B or AMY1C or AMY1A or AMY2B or AMY2A

23. Alpha-Amylase, EC 3.2.1.1
   Water + Maltose -> 2 D-Fructose  (cytoplasm)
   Genes: LYZL1 or AMY1B or AMY1C or AMY1A or AMY2B or AMY2A

24. Alpha glucosidase, EC 3.2.1.20
   Water + Maltose -> 2 D-Glucose  (cytoplasm)
   Genes: MGAM or GAA or GANC

25. Alpha,alpha-trehalase, EC 3.2.1.28
   Water + Trehalose -> 2 D-Glucose  (cytoplasm)
   Genes: PGGHG or TREH

26. UDPglucose 6-dehydrogenase, EC 1.1.1.22
   Water + 2 Nicotinamide Adenine Dinucleotide + Uridine-5'-Diphosphate-Glucose -> 3 Proton + 2 Nicotinamide Adenine Dinucleotide - Reduced + Uridine-5'-Diphosphate-Glucuronate  (cytoplasm)
   Genes: UGDH

27. Glycogenin self-glucosylation
   Tyr-194 Of Apo-Glycogenin Protein (Primer For Glycogen Synthesis) + 8 Uridine-5'-Diphosphate-Glucose -> Primed Glycogenin (Glycogenin-8[1,4-Glc]) + 8 Proton + 8 Uridine Diphosphate  (cytoplasm)
   Genes: ((GYG2) and (GYS2)) or ((GYS2) and (GYG1)) or ((GYS1) and (GYG1)) or ((GYG2) and (GYS1))

28. Glycogen synthase (ggn -> glygn1), EC 2.4.1.11
   Primed Glycogenin (Glycogenin-8[1,4-Glc]) + 3 Uridine-5'-Diphosphate-Glucose -> Glycogen, Structure 1 (Glycogenin-11[1,4-Glc]) + 3 Proton + 3 Uridine Diphosphate  (cytoplasm)
   Genes: ((GYG2) and (GYS1)) or ((GYS2) and (GYG1)) or ((GYS1) and (GYG1)) or ((GYG2) and (GYS2))

29. 1,4-alpha-glucan branching enzyme (glygn1 -> glygn2), EC 2.4.1.18
   Glycogen, Structure 1 (Glycogenin-11[1,4-Glc]) -> Glycogen, Structure 2 (Glycogenin-1,6-{7[1,4-Glc], 4[1,4-Glc]})  (cytoplasm)
   Genes: GBE1

30. Glycogen phosphorylase (glygn2 -> dxtrn), EC 2.4.1.1
   Glycogen, Structure 2 (Glycogenin-1,6-{7[1,4-Glc], 4[1,4-Glc]}) + 3 Orthophosphate -> Phosphorylase-Limit Dextrin (Glycogenin-1,6{4[1,4-Glc], 4[1,4-Glc]}) + 3 D-Glucose 1-Phosphate  (cytoplasm)
   Genes: PYGB or PYGM or PYGL

31. Glycogen debranching enzyme, EC 3.2.1.33
   Phosphorylase-Limit Dextrin (Glycogenin-1,6{4[1,4-Glc], 4[1,4-Glc]}) + Water -> D-Glucose + Glycogen, Structure 3 (Glycogenin-7[1,4-Glc])  (cytoplasm)
   Genes: AGL
   Note: lumped reaction, combination of 4-alpha-D-glucanotransferase (2.4.1.25) and amylo-alpha-1,6-glucosidase (3.2.1.33) NCD

32. Glycogen phosphorylase (amyls -> glc-D), EC 2.4.1.1
   Glycogen, Structure 3 (Glycogenin-7[1,4-Glc]) + 7 Water -> Tyr-194 Of Apo-Glycogenin Protein (Primer For Glycogen Synthesis) + 7 D-Glucose  (cytoplasm)
   Genes: PYGB or PYGL or PYGM

33. 3-Phospho-D-Glyceroyl-Phosphate:Alpha-D-Glucose-1-Phosphate 6-Phosphotransferase, EC 2.7.1.106
   3-Phospho-D-Glyceroyl Phosphate + D-Glucose 1-Phosphate -> 3-Phospho-D-Glycerate + D-Glucose 1,6-Bisphosphate  (cytoplasm)
   Genes: PGM2L1

Subsystem: Starch and sucrose metabolism